Pantothenate and CoA biosynthesis in Helicobacter pylori oki102
Subsystem of 1382920.3 (emmamglass/Bacterial_Pathogens_GENRE_Database), a genome-scale metabolic model of Helicobacter pylori oki102. It holds 10 reactions and 7 genes.
The model file names no subsystems; reactions are grouped by the subsystem or pathway that their identifiers have in BiGG, VMH, KEGG or MetaCyc, so a group may be only a fragment of its pathway.
Identifiers like hpyb:HPOKI102_02250 are KEGG genes, often of other species, which seem to stand in for this genome's matching genes.

1. 3-CH3-2-OXOBUTANOATE-OH-CH3-XFER-RXN, EC 2.1.2.11
   3-Methyl-2-oxobutanoate + H2O + 5-10-Methylenetetrahydrofolate ⇌ 2-Dehydropantoate + Tetrahydrofolate  (cytosol)
   Genes: hpyb:HPOKI102_02250

2. 2,3-Dihydroxy-3-Methylbutanoate:Nadp+ Oxidoreductase (Isomerizing), EC 1.1.1.86
   ALCTT + NADPH + H+ ⇌ 2,3-Dihydroxy-isovalerate + NADP  (cytosol)
   Genes: hpyk:HPAKL86_03515

3. CoA:apo-[acyl-carrier-protein] pantetheinephosphotransferase, EC 2.7.8.-, 2.7.8.7
   apo-ACP + CoA ⇌ Adenosine 3-5-bisphosphate + ACP  (cytosol)
   Genes: hpyb:HPOKI102_03005

4. ATP:pantothenate 4'-phosphotransferase, EC 2.7.1.33, 2.7.1.34
   Pantetheine + ATP ⇌ Phosphopantetheine + ADP + H+  (cytosol)
   Genes: hpyb:HPOKI102_02730

5. Pantetheine-Phosphate Adenylyltransferase, EC 2.7.7.3
   ATP + Phosphopantetheine → PPi + Dephospho-CoA  (cytosol)
   Genes: hpyb:HPOKI102_07455

6. Dephospho-Coa Kinase, EC 2.7.1.24
   Dephospho-CoA + ATP → ADP + CoA + H+  (cytosol)
   Genes: hpyb:HPOKI102_02875

7. ATP:pantothenate 4'-phosphotransferase, EC 2.7.1.33
   ATP + PAN ⇌ ADP + H+ + 4-phosphopantothenate  (cytosol)
   Genes: hpyb:HPOKI102_02730

8. (R)-4'-Phosphopantothenate:L-Cysteine Ligase, EC 6.3.2.5
   4-phosphopantothenate + L-Cysteine + CTP → PPi + CMP + 2 H+ + (R)-4'-Phosphopantothenoyl-L-cysteine  (cytosol)
   Genes: hpyo:HPOK113_0854

9. N-[(R)-4'-Phosphopantothenoyl]-L-cysteine carboxy-lyase, EC 4.1.1.36
   (R)-4'-Phosphopantothenoyl-L-cysteine + H+ → Phosphopantetheine + CO2  (cytosol)
   Genes: hpyo:HPOK113_0854

10. ATP:pantothenate 4'-phosphotransferase, EC 2.7.1.33
   N-Pantothenoylcysteine + ATP ⇌ ADP + H+ + (R)-4'-Phosphopantothenoyl-L-cysteine  (cytosol)
   Genes: hpyb:HPOKI102_02730